Peptidoglycan biosynthesis in Finegoldia magna
Subsystem of 1260.177 (emmamglass/PATHGENN), a genome-scale metabolic model of Finegoldia magna. It holds 8 reactions and 10 genes.
The model file names no subsystems; reactions are grouped by the subsystem or pathway that their identifiers have in BiGG, VMH, KEGG or MetaCyc, so a group may be only a fragment of its pathway.
Identifiers like halk:CUU95_12670 are KEGG genes, often of other species, which seem to stand in for this genome's matching genes.

reaction | equation | compartment | EC | gene rule | PMID
rxn03140_c: Udp-N-Acetylmuramoyl-L-Alanyl-D-Glutamyl-L-Lysine:Alanyl-D-Alanine Ligase (Adp-Forming) | UDP-N-acetylmuramoyl-L-alanyl-D-glutamyl-L-lysine + ATP + Ala-Ala <=> UDP-N-acetylmuramoyl-L-alanyl-D-glutamyl-L-lysyl-D-alanyl-D-alanine + ADP + Phosphate + H+ | cytosol | 6.3.2.10 | halk:CUU95_12670 or fma:FMG_0262 or slac:SKTS_14590 or hmo:HM1_1592 | -
rxn03901_c: Undecaprenyl-diphosphate phosphohydrolase | Bactoprenyl diphosphate + H2O => Phosphate + 2 H+ + Undecaprenylphosphate | cytosol | 3.6.1.27 | cpr:CPR_1102 or spos:DV702_12480 or fma:FMG_0567 | -
rxn03903_c: Udpmurac(Oyl-L-Ala-D-Gamma-Glu-L-Lys-D-Ala-D-Ala):Undecaprenyl-Phosphate Phospho-N-Acetylmuramoyl-Pentapeptide-Transferase | Undecaprenylphosphate + UDPMurAc(oyl-L-Ala-D-gamma-Glu-L-Lys-D-Ala-D-Ala) <=> MurAc(oyl-L-Ala-D-gamma-Glu-L-Lys-D-Ala-D-Ala)-diphospho- undecaprenol + UMP | cytosol | 2.7.8.13 | fma:FMG_0614 | -
rxn03904_c: Udp-N-Acetylmuramoyl-L-Alanyl-Gamma-D-Glutamyl-Meso-2,6-Diaminopimeloyl-D-Alanyl-D-Alanine:Undecaprenyl-Phosphate Phospho-N-Acetylmuramoyl-Pentapeptide-Transferase | Undecaprenylphosphate + UDP-N-acetylmuramoyl-L-alanyl-D-glutamyl-6-carboxy-L-lysyl-D-alanyl- D-alanine <=> Undecaprenyl-diphospho-N-acetylmuramoyl-L-alanyl-D-glutamyl-meso-2-6-diaminopimeloyl-D-alanyl-D-alanine + UMP | cytosol | 2.7.8.13 | fma:FMG_0614 | -
rxn03408_c: Udp-N-Acetyl-D-Glucosamine:Undecaprenyl-Diphospho-N-Acetylmuramoyl-L-Alanyl-Gamma-D-Glutamyl-Meso-2,6-Diaminopimeloyl-D-Alanyl-D-Alanine 4-Beta-N-Acetylglucosaminlytransferase | Undecaprenyl-diphospho-N-acetylmuramoyl-L-alanyl-D-glutamyl-meso-2-6-diaminopimeloyl-D-alanyl-D-alanine + UDP-N-acetylglucosamine <=> Undecaprenyl-diphospho-N-acetylmuramoyl--N-acetylglucosamine-L-ala-D-glu-meso-2-6-diaminopimeloyl-D-ala-D-ala + UDP | cytosol | 2.4.1.227 | fma:FMG_0617 or lxy:O159_16300 | -
rxn03933_c: Udp-N-Acetyl-D-Glucosamine:N-Acetyl-Alpha-D-Muramyl(Oyl-L-Ala-Gamma-D-Glu-L-Lys-D-Ala-D-Ala)-Diphosphoundecaprenol 4-Beta-N-Acetylglucosaminlytransferase | UDP-N-acetylglucosamine + MurAc(oyl-L-Ala-D-gamma-Glu-L-Lys-D-Ala-D-Ala)-diphospho- undecaprenol <=> Undecaprenyl-diphospho-N-acetylmuramoyl-(N-acetylglucosamine)-L-alanyl-gamma-D-glutamyl-L-lysyl-D-alanyl-D-alanine + UDP | cytosol | 2.4.1.227 | fma:FMG_0617 or lxy:O159_16300 | -
rxn02010_c: UDP-N-acetylmuramoyl-L-alanyl-D-glutamate:L-lysine ligase | ATP + L-Lysine + UDP-N-acetylmuramoyl-L-alanyl-D-glutamate => UDP-N-acetylmuramoyl-L-alanyl-gamma-D-glutamyl-L-lysine + ADP + Phosphate + H+ | cytosol | 6.3.2.7 | - | -
rxn03141_c: UDP-N-acetylmuramoyl-L-alanyl-D-glutamyl-L-lysine:alanyl-D-alanine | UDP-N-acetylmuramoyl-L-alanyl-gamma-D-glutamyl-L-lysine + ATP + Ala-Ala => UDPMurAc(oyl-L-Ala-D-gamma-Glu-L-Lys-D-Ala-D-Ala) + ADP + Phosphate + H+ | cytosol | 6.3.2.10 | - | -

Genes: halk:CUU95_12670, fma:FMG_0262, slac:SKTS_14590, hmo:HM1_1592, fma:FMG_0614, cpr:CPR_1102, spos:DV702_12480, fma:FMG_0567, fma:FMG_0617, lxy:O159_16300